One subsystem of AGORA2 Streptococcus mutans TCI 239, a genome-scale metabolic model of Streptococcus mutans TCI 239, version 2.01: 48 reactions and 46 genes.

- AMP + ATP <-> 2 ADP in the cytosol. Adenylate Kinase (EC 2.7.4.3), encoded by KAK_RS0108865 or I6L88_RS07980 [WP_002262319.1].
- ATP -> 3,5-cyclic AMP(1-) + Diphosphate in the cytosol. Adenylate Cyclase (EC 4.6.1.1), encoded by (KAK_RS0104700 or WP_002262290.1) or (KAK_RS0104700 or WP_002262290.1).
- ADPribose + H2O -> AMP + 2 H+ + alpha-D-Ribose 5-phosphate in the cytosol. ADPribose Diphosphatase (EC 3.6.1.13), encoded by WP_002263556.1 or KAK_RS0106295 or I6L88_RS01585 [WP_002263613.1] or KAK_RS0107270.
- L-aspartate + GTP + IMP -> N6-(1,2-Dicarboxyethyl)-AMP + GDP + 2 H+ + phosphate in the cytosol. Adenylosuccinate Synthase (EC 6.3.4.4), encoded by KAK_RS0101085 or WP_019313499.1.
- H2O + adenosine 3,5-bismonophosphate(4-) -> AMP + phosphate in the cytosol. 3, 5-Bisphosphate Nucleotidase (EC 3.1.3.7, 3.1.3.97), no gene assigned.
- ATP + Cytidine -> ADP + CMP + H+ in the cytosol. ATPcytidine 5-Phosphotransferase (EC 2.7.1.213, 2.7.1.48), encoded by KAK_RS0106150 or udk [WP_002276314.1].
- Cytidine + GTP -> CMP + GDP + H+ in the cytosol. cytidine kinase (GTP) (EC 2.7.1.213, 2.7.1.48), encoded by KAK_RS0106150 or udk [WP_002276314.1].
- Cytidine + ITP(3-) -> CMP + H+ + IDP(3-) in the cytosol. ITPcytidine 5-phosphotransferase (EC 2.7.4.14), encoded by KAK_RS0103115 or WP_002264592.1.
- ATP + CMP <-> ADP + CDP in the cytosol. Cytidylate Kinase (CMP) (EC 2.7.4.14, 2.7.4.25), encoded by WP_002264592.1 or KAK_RS0103115.
- CDP + Reduced thioredoxin -> dCDP + H2O + Oxidized thioredoxin in the cytosol. Ribonucleoside-Diphosphate Reductase (CDP) (EC 1.17.4.1), encoded by KAK_RS0102970 and KAK_RS0107860 and KAK_RS0102965.
- ATP + dCMP <-> ADP + dCDP in the cytosol. Cytidylate Kinase (dCMP) (EC 2.7.4.13, 2.7.4.14, 2.7.4.25), encoded by WP_002264592.1 or KAK_RS0103115.
- ATP + dGMP <-> ADP + dGDP in the cytosol. Deoxyguanylate Kinase (dGMP:ATP) (EC 2.7.4.12, 2.7.4.13, 2.7.4.8), encoded by (KAK_RS0102075 or WP_002268937.1) or (KAK_RS0102075 or WP_002268937.1).
- ATP + Deoxyuridine -> ADP + dUMP + H+ in the cytosol. Deoxyuridine Kinase (ATP:Deoxyuridine) (EC 2.7.1.145, 2.7.1.21), encoded by I6L88_RS03990 [WP_002264272.1] or KAK_RS0104880.
- dUMP + 5,10-Methylenetetrahydrofolate -> 7,8-Dihydrofolate + dTMP in the cytosol. Thymidylate Synthase (EC 2.1.1.45), encoded by I6L88_RS04600 [WP_002264319.1] or KAK_RS0104225.
- ATP + dTMP -> ADP + dTDP in the cytosol. DTMP Kinase (EC 2.7.4.12, 2.7.4.13, 2.7.4.9), encoded by KAK_RS0107410 or tmk [WP_002264028.1].
- ATP + dTDP <-> ADP + dTTP in the cytosol. Nucleoside-Diphosphate Kinase (ATP:dTDP) (EC 2.7.4.6), no gene assigned.
- ATP + dUMP <-> ADP + dUDP in the cytosol. ATP:dUMP Phosphotransferase (EC 3.2.1.18), encoded by (WP_002268937.1 or KAK_RS0102075) or tmk [WP_002264028.1].
- Deoxyuridine + phosphate <-> 2-Deoxy-D-ribose 1-phosphate + uracil in the cytosol. Deoxyuridine Phosphorylase (EC 2.4.2.1, 2.4.2.2, 2.4.2.3, 2.4.2.4), encoded by (KAK_RS0105490 or KAK_RS0105500) or (WP_002262219.1 or KAK_RS0105050) or (WP_002284288.1 or WP_025990645.1).
- ATP + GMP <-> ADP + GDP in the cytosol. Guanylate Kinase (GMP:ATP) (EC 2.7.4.8), encoded by (KAK_RS0102075 or WP_002268937.1) or (WP_002268937.1 or KAK_RS0102075).
- H2O + IMP + NAD+ -> H+ + NADH + Xanthosine 5-phosphate in the cytosol. IMP Dehydrogenase (EC 1.1.1.205), encoded by KAK_RS0109565 or WP_002262457.1.
- H2O + Xanthosine 5-phosphate -> phosphate + xanthosine in the cytosol. 5-Nucleotidase (XMP) (EC 3.1.3.5), encoded by WP_019313642.1 or KAK_RS0105415.
- phosphate + xanthosine <-> alpha-D-Ribose 1-phosphate + Xanthine in the cytosol. Purine-Nucleoside Phosphorylase (Xanthosine) (EC 2.4.2.-, 2.4.2.1), encoded by (KAK_RS0105500 or KAK_RS0105490) or (WP_002284288.1 or WP_025990645.1).
- Adenosine + phosphate <-> Adenine + alpha-D-Ribose 1-phosphate in the cytosol. Purine-Nucleoside Phosphorylase (Adenosine) (EC 2.4.2.1), encoded by (KAK_RS0105500 or KAK_RS0105490) or (WP_002284288.1 or WP_025990645.1).
- Guanosine + H2O + H+ <-> Ammonium + xanthosine in the cytosol. Guanosine Aminohydrolase (EC 3.5.4.15), encoded by KAK_RS0105635 or WP_019312567.1.
- ATP + GDP <-> ADP + GTP in the cytosol. Nucleoside-Diphosphate Kinase (ATP:GDP) (EC 2.7.4.6), no gene assigned.
- ATP + UDP <-> ADP + UTP in the cytosol. Nucleoside-Diphosphate Kinase (ATP:UDP) (EC 2.7.4.6), no gene assigned.
- ATP + Ammonium + UTP -> ADP + CTP + 2 H+ + phosphate in the cytosol. CTP Synthase (NH3) (EC 6.3.4.2), encoded by KAK_RS0100420 or (KAK_RS0101385 or WP_002271220.1).
- CTP + Reduced thioredoxin -> dCTP + H2O + Oxidized thioredoxin in the cytosol. ribonucleoside-triphosphate reductase (CTP) (EC 1.17.4.2), encoded by KAK_RS0109180.
- Cytidine + UTP -> CMP + H+ + UDP in the cytosol. UTPcytidine 5-phosphotransferase (EC 2.7.1.48), encoded by KAK_RS0106150 or udk [WP_002276314.1].
- Reduced thioredoxin + UTP -> dUTP + H2O + Oxidized thioredoxin in the cytosol. ribonucleoside-triphosphate reductase (UTP) (EC 1.17.4.2), encoded by KAK_RS0109180.
- ATP + Nucleoside phosphate <-> ADP + Nucleoside diphosphate in the cytosol. ATP:nucleoside-phosphate phosphotransferase, encoded by KAK_RS0102075 or WP_002268937.1.
- dAMP(2-) + H2O -> 2-deoxyadenosine + phosphate in the cytosol. 5-Nucleotidase (dAMP) (EC 3.1.3.5, 3.1.3.89), encoded by KAK_RS0105415 or WP_019313642.1.
- 2-deoxyadenosine + H2O + H+ -> Deoxyinosine + Ammonium in the cytosol. Deoxyadenosine Deaminase (EC 3.5.4.4), encoded by WP_002267283.1 or KAK_RS0105790.
- AMP + H2O -> Adenosine + phosphate in the cytosol. 5-Nucleotidase (AMP) (EC 3.1.3.5), encoded by KAK_RS0105415 or WP_019313642.1.
- Adenosine + ATP -> ADP + AMP + H+ in the cytosol. Adenosine Kinase (EC 2.7.1.20, 2.7.1.74), encoded by WP_019313693.1 or KAK_RS0107170.
- dGMP + H2O -> Deoxyguanosine + phosphate in the cytosol. 5-Nucleotidase (dGMP) (EC 3.1.3.5, 3.1.3.89), encoded by WP_019313642.1 or KAK_RS0105415.
- GMP + H2O -> Guanosine + phosphate in the cytosol. 5-Nucleotidase (GMP) (EC 3.1.3.5), encoded by WP_019313642.1 or KAK_RS0105415.
- ADP + Reduced thioredoxin -> dADP + H2O + Oxidized thioredoxin in the cytosol. Ribonucleoside-Diphosphate Reductase (ADP) (EC 1.17.4.1), encoded by KAK_RS0102965 and KAK_RS0107860 and KAK_RS0102970.
- dATP + GMP <-> dADP + GDP in the cytosol. guanylate kinase (GMPdATP) (EC 2.7.4.8), encoded by KAK_RS0102075 or WP_002268937.1.
- ATP + dAMP(2-) <-> ADP + dADP in the cytosol. ATP:AMP Phosphotransferase Ec:2.7.4.11, encoded by KAK_RS0108865 or I6L88_RS07980 [WP_002262319.1].
- GDP + Reduced thioredoxin -> dGDP + H2O + Oxidized thioredoxin in the cytosol. Ribonucleoside-Diphosphate Reductase (GDP) (EC 1.17.4.1), encoded by KAK_RS0102965 and KAK_RS0102970 and KAK_RS0107860.
- Reduced thioredoxin + UDP -> dUDP + H2O + Oxidized thioredoxin in the cytosol. Ribonucleoside-Diphosphate Reductase (UDP) (EC 1.17.4.1), encoded by KAK_RS0102965 and KAK_RS0102970 and KAK_RS0107860.
- ATP + Reduced thioredoxin -> dATP + H2O + Oxidized thioredoxin in the cytosol. ribonucleoside-triphosphate reductase (ATP) (EC 1.17.4.2), encoded by KAK_RS0109180.
- GTP + Reduced thioredoxin -> dGTP + H2O + Oxidized thioredoxin in the cytosol. ribonucleoside-triphosphate reductase (GTP) (EC 1.17.4.2), encoded by KAK_RS0109180.
- dGTP + H2O -> Deoxyguanosine + triphosphate(5-) in the cytosol. Nucleoside triphosphate tripolyhydrolase (EC 3.1.5.1), encoded by KAK_RS0103215.
- AMP + triphosphate(5-) <-> ADP + Diphosphate in the cytosol. adenylate kinase (Inorganic triphosphate) (EC 2.7.4.3), encoded by I6L88_RS07980 [WP_002262319.1] or KAK_RS0108865.
- ATP + Thymidine -> ADP + dTMP + H+ in the cytosol. Thymidine Kinase (ATP:Thymidine) (EC 2.7.1.145, 2.7.1.21), encoded by I6L88_RS03990 [WP_002264272.1] or KAK_RS0104880.
- ATP + UMP <-> ADP + UDP in the cytosol. UMP Kinase (EC 2.7.4.14, 2.7.4.22, 2.7.4.4), encoded by (I6L88_RS07980 [WP_002262319.1] or KAK_RS0108865) or (KAK_RS0102075 or WP_002268937.1).

Subsystem: Nucleotide interconversion